One subsystem of Helicobacter_pylori_26695_SEED_model (dengxiao01/model_contorl), a genome-scale metabolic model of Helicobacter pylori 26695: 10 reactions and 6 genes.
The model file names no subsystems; reactions are grouped by the subsystem or pathway that their identifiers have in BiGG, VMH, KEGG or MetaCyc, so a group may be only a fragment of its pathway.

1. mnxr100368c2c3
   PMF [extracellular region] + glycine [extracellular region] <-> PMF [cytoplasm] + glycine [cytoplasm]
   Genes: peg.931
   Rhea 28899, 28900; MetaNetX MNXR100368

2. mnxr102872c2c3
   PMF [cytoplasm] + phosphate [cytoplasm] -> PMF [extracellular region] + phosphate [extracellular region]
   Genes: peg.1478
   Rhea 29939, 29940; MetaNetX MNXR102872

3. mnxr104352c2c3
   PMF [extracellular region] + L-serine [extracellular region] <-> PMF [cytoplasm] + L-serine [cytoplasm]
   Genes: peg.131
   Rhea 28887, 28888; MetaNetX MNXR104352

4. mnxr105188c2c3
   PMF [extracellular region] + L-valine [extracellular region] <-> PMF [cytoplasm] + L-valine [cytoplasm]
   Genes: peg.1318
   MetaNetX MNXR105188

5. mnxr145214c2c3
   PMF [extracellular region] + L-histidine [extracellular region] <-> PMF [cytoplasm] + L-histidine [cytoplasm]
   Rhea 37047, 37048; MetaNetX MNXR145214

6. mnxr192404c2c3
   PMF [extracellular region] + L-asparagine [extracellular region] <-> PMF [cytoplasm] + L-asparagine [cytoplasm]
   Genes: peg.716
   MetaNetX MNXR192404

7. mnxr96106c2c3
   PMF [extracellular region] + L-aspartate [extracellular region] <-> PMF [cytoplasm] + L-aspartate [cytoplasm]
   Genes: peg.716
   MetaNetX MNXR96106

8. mnxr96353c2c3
   PMF [extracellular region] + butanoate [extracellular region] <-> PMF [cytoplasm] + butanoate [cytoplasm]
   Genes: peg.685
   MetaNetX MNXR96353

9. mnxr95953c2c3
   PMF [extracellular region] + L-arginine [extracellular region] -> PMF [cytoplasm] + L-arginine [cytoplasm]
   MetaNetX MNXR95953

Boundary reactions, extracellular region, both ways: L-aspartate.

Genes: peg.931, peg.1478, peg.131, peg.1318, peg.716, peg.685

Subsystem: Transport, Mitochondrial